Organism: Aeromonas jandaei Riv2
Category: Metabolite Pathway / Metabolic
Propagated by homology from SMP0001902

Summary
GTP, produced in the nucleotide de novo biosyntheis pathway, interacts with a water molecule through a GTP cyclohydrolase resulting in a formate, hydrogen ion and a 7,8-dihydroneopterin 3'-triphosphate. The latter compound interacts with a water molecule through a dihydroneopterin triphosphate pyrophosphohydrolase resulting in the release of a pyrophosphate, a hydrogen ion and a 7,8-dihydroneopterin 3'-phosphate. The latter compound interacts with water spontaneously resulting in the release of a phosphate and a 7,8 dihydroneopterin. The latter compound interacts with a dihydroneopterin aldolase resulting in the release of a glycolaldehyde and a 6-hydroxymethyl-7,8-dihydropterin. This compound then is then diphosphorylated by reacting with a ATP driven 6-hydroxymethyl-7,8-dihydropterin pyrophosphokinase resulting in the release of a hydrogen ion, an AMP and 6-hydroxymethyl-7,8-dihydropterin diphosphate. GTP interacts with a cyclic pyranopterin monophosphate synthase resulting in the release of a diphosphate and a cyclic pyranopterin phosphate. The latter compound interacts with a thiocarboxylated small subunit of molybdopterin synthase (a protein) and a water molecule through a molybdopterin synthase resulting in the release of 4 hydrogen ions, 2 small subunits of molybdopterin synthase and a molybdopterin. The molybdopterin interacts with an ATP and a hydrogen ion through a molybdopterin adenylyltransferase resulting in the release of a diphosphate and a molybdopterin adenine dinucleotide. The latter compound is then metabolized by a hydrogen ion and a molybdate through a molybdopterin molybdenumtransferase resulting in the release of an AMP, a water molecule and a molybdopterin cofactor. The molybdopterin cofactor can procede to the guanylyl molybdenum cofactor biosynthesis pathway or it can be metabolized into a cytidylyl molybdenum cofactor by interacting with a CTP and a hydrogen ion through a molybdenym cofactor cytidylyltransferase resulting in the release of a pyrophosphate and a cytidyllyl molybdenum cofactor

Pathway: GTP Degradation and Molybdenum Cofactor Biosynthesis (SMP0463016)